One subsystem of AGORA2 Enterococcus faecalis B69486, a genome-scale metabolic model of Enterococcus faecalis B69486, version 2.01: 7 reactions and 6 genes.

1. 4-hydroxy-tetrahydrodipicolinate synthase
   L-Aspartate 4-semialdehyde + Pyruvate <-> 4-hydroxy-tetrahydrodipicolinate + H2O + H+  (cytosol)
   Genes: 1151189.3.1576.peg

2. 4-hydroxy-tetrahydrodipicolinate reductase
   4-hydroxy-tetrahydrodipicolinate + H+ + NADH <-> H2O + NAD+ + 2,3,4,5-Tetrahydrodipicolinate  (cytosol)
   Genes: 1151189.3.1209.peg

3. L,L-diaminopimelate aminotransferase (irreversible)
   L-glutamate + H2O + H+ + 2,3,4,5-Tetrahydrodipicolinate -> LL-2,6-Diaminoheptanedioate + 2-Oxoglutarate  (cytosol)
   Genes: 1151189.3.1624.peg

4. diaminopimelate epimerase, EC 5.1.1.7
   LL-2,6-Diaminoheptanedioate <-> meso-2,6-Diaminoheptanedioate  (cytosol)
   Genes: Q99_RS16020

5. Acetyl-L,L-diaminopimelate aminotransferase, EC 2.6.1.-
   2-Oxoglutarate + N6-Acetyl-LL-2,6-diaminoheptanedioate <-> N Acetyl L 2 amino 6 oxopimelate + L-glutamate  (cytosol)
   Genes: 1151189.3.1623.peg

6. N-acetyl-L,L-diaminopimelate deacetylase irreversible
   H2O + N6-Acetyl-LL-2,6-diaminoheptanedioate -> LL-2,6-Diaminoheptanedioate + Acetate  (cytosol)
   Genes: 1151189.3.2325_17.peg

7. lysine decarboxylase, EC 4.1.1.18
   H+ + L-lysine -> 1,5-Diaminopentane + CO2  (cytosol)

Genes: 1151189.3.1624.peg, 1151189.3.1209.peg, 1151189.3.1576.peg, 1151189.3.1623.peg, 1151189.3.2325_17.peg, Q99_RS16020

Subsystem: Lysine metabolism